One subsystem of Oleispira_sp_MAG_01_testmultiplegenomes (TheMEMOLab/SalmonMicrobialGenomeAtlas_SMGA), a genome-scale metabolic model of an organism or community that the file does not name: 12 reactions and 19 genes.
The model file names no subsystems; reactions are grouped by the subsystem or pathway that their identifiers have in BiGG, VMH, KEGG or MetaCyc, so a group may be only a fragment of its pathway.

1. Acetyl CoA acetyl CoA C acetyltransferase, EC 2.3.1.9
   2 Acetyl-CoA => CoA + Acetoacetyl-CoA  (cytosol)
   Genes: (Oleispira_sp._MAG_01__testmultiplegenomes.RAST.CDS.3164 or Oleispira_sp._MAG_01__testmultiplegenomes.RAST.CDS.1490) or (Oleispira_sp._MAG_01__testmultiplegenomes.RAST.CDS.2546 or Oleispira_sp._MAG_01__testmultiplegenomes.RAST.CDS.1490 or Oleispira_sp._MAG_01__testmultiplegenomes.RAST.CDS.1298)

2. S 3 Hydroxybutanoyl CoA NAD plus oxidoreductase, EC 1.1.1.211, 1.1.1.35
   NAD+ + (S)-3-Hydroxybutanoyl-CoA <=> H+ + NADH + Acetoacetyl-CoA  (cytosol)
   Genes: (Oleispira_sp._MAG_01__testmultiplegenomes.RAST.CDS.1297 or Oleispira_sp._MAG_01__testmultiplegenomes.RAST.CDS.957) or (Oleispira_sp._MAG_01__testmultiplegenomes.RAST.CDS.1093 or Oleispira_sp._MAG_01__testmultiplegenomes.RAST.CDS.957 or Oleispira_sp._MAG_01__testmultiplegenomes.RAST.CDS.749 or Oleispira_sp._MAG_01__testmultiplegenomes.RAST.CDS.2806 or Oleispira_sp._MAG_01__testmultiplegenomes.RAST.CDS.1061 or Oleispira_sp._MAG_01__testmultiplegenomes.RAST.CDS.1297 or Oleispira_sp._MAG_01__testmultiplegenomes.RAST.CDS.1580)

3. Palmitoyl CoA oxygen 2 oxidoreductase, EC 1.3.3.6, 1.3.8.9, 1.3.99.-
   H+ + FAD + Palmitoyl-CoA (n-C16:0CoA) <=> FADH2 + Trans-Hexadec-2-enoyl-CoA  (cytosol)
   Genes: (Oleispira_sp._MAG_01__testmultiplegenomes.RAST.CDS.1156 or Oleispira_sp._MAG_01__testmultiplegenomes.RAST.CDS.1832 or Oleispira_sp._MAG_01__testmultiplegenomes.RAST.CDS.1831 or Oleispira_sp._MAG_01__testmultiplegenomes.RAST.CDS.595 or Oleispira_sp._MAG_01__testmultiplegenomes.RAST.CDS.2529 or Oleispira_sp._MAG_01__testmultiplegenomes.RAST.CDS.722) or Oleispira_sp._MAG_01__testmultiplegenomes.RAST.CDS.1463

4. Glutaryl CoA acceptor 2 3 oxidoreductase decarboxylating, EC 1.3.99.7
   H+ + FAD + Glutaryl-CoA mitochondria => CO2 + FADH2 + Crotonoyl-CoA  (cytosol)
   Genes: Oleispira_sp._MAG_01__testmultiplegenomes.RAST.CDS.1831 or Oleispira_sp._MAG_01__testmultiplegenomes.RAST.CDS.1156 or Oleispira_sp._MAG_01__testmultiplegenomes.RAST.CDS.1832 or Oleispira_sp._MAG_01__testmultiplegenomes.RAST.CDS.722 or Oleispira_sp._MAG_01__testmultiplegenomes.RAST.CDS.595 or Oleispira_sp._MAG_01__testmultiplegenomes.RAST.CDS.2529

5. Butanoyl CoA oxygen 2 oxidoreductase, EC 1.3.3.6, 1.3.8.1, 1.3.99.-
   FADH2 + Crotonoyl-CoA => H+ + FAD + Butanoyl-CoA  (cytosol)
   Genes: (Oleispira_sp._MAG_01__testmultiplegenomes.RAST.CDS.2529 or Oleispira_sp._MAG_01__testmultiplegenomes.RAST.CDS.595 or Oleispira_sp._MAG_01__testmultiplegenomes.RAST.CDS.722 or Oleispira_sp._MAG_01__testmultiplegenomes.RAST.CDS.1156 or Oleispira_sp._MAG_01__testmultiplegenomes.RAST.CDS.1832 or Oleispira_sp._MAG_01__testmultiplegenomes.RAST.CDS.1831) or Oleispira_sp._MAG_01__testmultiplegenomes.RAST.CDS.1211 or Oleispira_sp._MAG_01__testmultiplegenomes.RAST.CDS.1463

6. S 3 Hydroxybutanoyl CoA hydro lyase, EC 4.2.1.-, 4.2.1.17, 4.2.1.55
   (S)-3-Hydroxybutanoyl-CoA => H2O + Crotonoyl-CoA  (cytosol)
   Genes: Oleispira_sp._MAG_01__testmultiplegenomes.RAST.CDS.1093 or Oleispira_sp._MAG_01__testmultiplegenomes.RAST.CDS.2806 or Oleispira_sp._MAG_01__testmultiplegenomes.RAST.CDS.749 or Oleispira_sp._MAG_01__testmultiplegenomes.RAST.CDS.957 or Oleispira_sp._MAG_01__testmultiplegenomes.RAST.CDS.1061 or Oleispira_sp._MAG_01__testmultiplegenomes.RAST.CDS.1297 or Oleispira_sp._MAG_01__testmultiplegenomes.RAST.CDS.1580

7. S 3 Hydroxybutanoyl CoA 3 epimerase, EC 5.1.2.3
   (S)-3-Hydroxybutanoyl-CoA <=> 3hbcoa_R  (cytosol)
   Genes: Oleispira_sp._MAG_01__testmultiplegenomes.RAST.CDS.1297 or Oleispira_sp._MAG_01__testmultiplegenomes.RAST.CDS.957

8. Octanoyl CoA oxygen 2 oxidoreductase, EC 1.3.3.6, 1.3.99.-, 1.3.99.13
   H+ + FAD + Octanoyl-CoA (n-C8:0CoA) <=> FADH2 + Trans-Oct-2-enoyl-CoA  (cytosol)
   Genes: (Oleispira_sp._MAG_01__testmultiplegenomes.RAST.CDS.722 or Oleispira_sp._MAG_01__testmultiplegenomes.RAST.CDS.2529 or Oleispira_sp._MAG_01__testmultiplegenomes.RAST.CDS.595 or Oleispira_sp._MAG_01__testmultiplegenomes.RAST.CDS.1831 or Oleispira_sp._MAG_01__testmultiplegenomes.RAST.CDS.1156 or Oleispira_sp._MAG_01__testmultiplegenomes.RAST.CDS.1832) or Oleispira_sp._MAG_01__testmultiplegenomes.RAST.CDS.1463

9. Lauroyl CoA acceptor 2 3 oxidoreductase, EC 1.3.3.6, 1.3.99.-, 1.3.99.13
   H+ + FAD + Dodecanoyl-CoA (n-C12:0CoA) <=> FADH2 + Trans-Dodec-2-enoyl-CoA  (cytosol)
   Genes: (Oleispira_sp._MAG_01__testmultiplegenomes.RAST.CDS.1832 or Oleispira_sp._MAG_01__testmultiplegenomes.RAST.CDS.1156 or Oleispira_sp._MAG_01__testmultiplegenomes.RAST.CDS.1831 or Oleispira_sp._MAG_01__testmultiplegenomes.RAST.CDS.2529 or Oleispira_sp._MAG_01__testmultiplegenomes.RAST.CDS.595 or Oleispira_sp._MAG_01__testmultiplegenomes.RAST.CDS.722) or Oleispira_sp._MAG_01__testmultiplegenomes.RAST.CDS.1463

10. Tetradecanoyl CoA acceptor 2 3 oxidoreductase, EC 1.3.3.6, 1.3.99.-, 1.3.99.13
   H+ + FAD + Tetradecanoyl-CoA (n-C14:0CoA) <=> FADH2 + Trans-Tetradec-2-enoyl-CoA  (cytosol)
   Genes: (Oleispira_sp._MAG_01__testmultiplegenomes.RAST.CDS.722 or Oleispira_sp._MAG_01__testmultiplegenomes.RAST.CDS.2529 or Oleispira_sp._MAG_01__testmultiplegenomes.RAST.CDS.595 or Oleispira_sp._MAG_01__testmultiplegenomes.RAST.CDS.1831 or Oleispira_sp._MAG_01__testmultiplegenomes.RAST.CDS.1832 or Oleispira_sp._MAG_01__testmultiplegenomes.RAST.CDS.1156) or Oleispira_sp._MAG_01__testmultiplegenomes.RAST.CDS.1463

11. Hexanoyl CoA acceptor 2 3 oxidoreductase, EC 1.3.3.6, 1.3.8.1, 1.3.99.-
   H+ + FAD + Hexanoyl-CoA (n-C6:0CoA) <=> FADH2 + Trans-Hex-2-enoyl-CoA  (cytosol)
   Genes: (Oleispira_sp._MAG_01__testmultiplegenomes.RAST.CDS.1831 or Oleispira_sp._MAG_01__testmultiplegenomes.RAST.CDS.1156 or Oleispira_sp._MAG_01__testmultiplegenomes.RAST.CDS.1832 or Oleispira_sp._MAG_01__testmultiplegenomes.RAST.CDS.722 or Oleispira_sp._MAG_01__testmultiplegenomes.RAST.CDS.2529 or Oleispira_sp._MAG_01__testmultiplegenomes.RAST.CDS.595) or Oleispira_sp._MAG_01__testmultiplegenomes.RAST.CDS.1211 or Oleispira_sp._MAG_01__testmultiplegenomes.RAST.CDS.1463

12. Decanoyl CoA acceptor 2 3 oxidoreductase, EC 1.3.3.6, 1.3.99.-, 1.3.99.13
   H+ + FAD + Decanoyl-CoA (n-C10:0CoA) <=> FADH2 + Trans-Dec-2-enoyl-CoA  (cytosol)
   Genes: (Oleispira_sp._MAG_01__testmultiplegenomes.RAST.CDS.722 or Oleispira_sp._MAG_01__testmultiplegenomes.RAST.CDS.595 or Oleispira_sp._MAG_01__testmultiplegenomes.RAST.CDS.2529 or Oleispira_sp._MAG_01__testmultiplegenomes.RAST.CDS.1831 or Oleispira_sp._MAG_01__testmultiplegenomes.RAST.CDS.1832 or Oleispira_sp._MAG_01__testmultiplegenomes.RAST.CDS.1156) or Oleispira_sp._MAG_01__testmultiplegenomes.RAST.CDS.1463

Subsystem: Fatty Acid Degradation